# Porphyrin metabolism - Picosynechococcus sp. PCC 73109
KEGG pathway syv00860
Organism: Picosynechococcus sp. PCC 73109 (Prokaryotes > Bacteria > Cyanobacteriota > Picosynechococcus)
The steps and any description are KEGG's general ones. This genome's genes are matched to them by orthology.
Only part of this genome's gene assignments is listed here.
Class: Metabolism > Metabolism of cofactors and vitamins

Porphyrins are a group of chemical compounds with the backbone ring structure consisting of four linked pyrrole units. Metal complexes of porphyrins, as well as those of corrinoids with the one-carbon shorter ring structure, play important biological roles. They include iron-containing heme, magnesium-containing chlorophyll, nickel-containing coenzyme F430 and cobalt-containing cobamide (such as vitamin B12 coenzyme) as shown in this map.

Heme biosynthesis, plants and bacteria, glutamate => heme (module M00121, complete in this genome):
1. L-Glutamate => L-Glutamyl-tRNA(Glu). tRNA(Glu) + L-Glutamate + ATP <=> L-Glutamyl-tRNA(Glu) + Diphosphate + AMP (R05578, EC 6.1.1.17). Catalysed by glutamyl-tRNA synthetase: AWQ23_07150.
2. L-Glutamyl-tRNA(Glu) => (S)-4-Amino-5-oxopentanoate. L-Glutamyl-tRNA(Glu) + NADPH + H+ <=> (S)-4-Amino-5-oxopentanoate + tRNA(Glu) + NADP+ (R04109, EC 1.2.1.70). Catalysed by glutamyl-tRNA reductase: AWQ23_06690.
3. (S)-4-Amino-5-oxopentanoate => 5-Aminolevulinate. 5-Aminolevulinate <=> (S)-4-Amino-5-oxopentanoate (R02272, EC 5.4.3.8). Catalysed by glutamate-1-semialdehyde 2,1-aminomutase: AWQ23_11020.
4. 5-Aminolevulinate => Porphobilinogen. 2 5-Aminolevulinate <=> Porphobilinogen + 2 H2O (R00036, EC 4.2.1.24). Catalysed by porphobilinogen synthase: AWQ23_08970, AWQ23_15225.
5. Porphobilinogen => Hydroxymethylbilane. 4 Porphobilinogen + H2O <=> Hydroxymethylbilane + 4 Ammonia (R00084, EC 2.5.1.61). Catalysed by hydroxymethylbilane synthase: AWQ23_08255.
6. Hydroxymethylbilane => Uroporphyrinogen III. Hydroxymethylbilane <=> Uroporphyrinogen III + H2O (R03165, EC 4.2.1.75). Catalysed by uroporphyrinogen III methyltransferase / synthase: AWQ23_06115.
7. Uroporphyrinogen III => Coproporphyrinogen III. Uroporphyrinogen III <=> Coproporphyrinogen III + 4 CO2 (R03197, EC 4.1.1.37). Catalysed by uroporphyrinogen decarboxylase: AWQ23_04270.
8. Coproporphyrinogen III => Protoporphyrinogen IX. Coproporphyrinogen III + Oxygen <=> Protoporphyrinogen IX + 2 CO2 + 2 H2O (R03220, EC 1.3.3.3). Catalysed by coproporphyrinogen III oxidase: AWQ23_09315. Alternatively: Coproporphyrinogen III + 2 S-Adenosyl-L-methionine <=> Protoporphyrinogen IX + 2 CO2 + 2 L-Methionine + 2 5'-Deoxyadenosine (R06895, EC 1.3.98.3). Catalysed by oxygen-independent coproporphyrinogen III oxidase: AWQ23_09980.
9. Protoporphyrinogen IX => Protoporphyrin. Reaction R03222 or R09489 or R12605.
10. Protoporphyrin => Heme. Protoporphyrin + Fe2+ <=> Heme + 2 H+ (R00310, EC 4.98.1.1). Catalysed by protoporphyrin/coproporphyrin ferrochelatase: AWQ23_12905.

Further reactions:
  Uroporphyrinogen III => Precorrin 2. 2 S-Adenosyl-L-methionine + Uroporphyrinogen III <=> 2 S-Adenosyl-L-homocysteine + Precorrin 2 (R03194, EC 2.1.1.107). Catalysed by uroporphyrin-III C-methyltransferase: AWQ23_13800; uroporphyrinogen III methyltransferase / synthase: AWQ23_06115.
  Sirohydrochlorin => Cobalt-sirohydrochlorin. Sirohydrochlorin + Cobalt ion <=> Cobalt-sirohydrochlorin + 2 H+ (R05807, EC 4.99.1.3). Catalysed by sirohydrochlorin cobaltochelatase: AWQ23_00700.
  Cobalt-dihydro-precorrin 6 => Cobalt-precorrin 7. Cobalt-dihydro-precorrin 6 + S-Adenosyl-L-methionine <=> Cobalt-precorrin 7 + S-Adenosyl-L-homocysteine + CO2 (R07774, EC 2.1.1.196). Catalysed by cobalt-precorrin-6B (C15)-methyltransferase: AWQ23_04650.
  Cobalt-precorrin 8 <=> Cobyrinate (R05814, EC 5.4.99.60). Catalysed by precorrin-8X/cobalt-precorrin-8 methylmutase: AWQ23_02805.
  Precorrin 8X <=> Hydrogenobyrinate (R05177, EC 5.4.99.61). Catalysed by precorrin-8X/cobalt-precorrin-8 methylmutase: AWQ23_02805.
  Adenosyl cobyrinate a,c diamide => Adenosyl cobyrinate hexaamide. Adenosyl cobyrinate a,c diamide + 4 L-Glutamine + 4 ATP + 4 H2O <=> Adenosyl cobyrinate hexaamide + 4 L-Glutamate + 4 Orthophosphate + 4 ADP (R05225, EC 6.3.5.10). Catalysed by adenosylcobyric acid synthase: AWQ23_08450.
  Adenosyl cobinamide => Adenosyl cobinamide phosphate. Adenosyl cobinamide + ATP <=> Adenosyl cobinamide phosphate + ADP (R05221, EC 2.7.1.156). Catalysed by adenosylcobinamide kinase / adenosylcobinamide-phosphate guanylyltransferase: AWQ23_08015.
  Adenosyl cobinamide => Adenosyl cobinamide phosphate. Adenosyl cobinamide + GTP <=> Adenosyl cobinamide phosphate + GDP (R06558, EC 2.7.1.156). Catalysed by adenosylcobinamide kinase / adenosylcobinamide-phosphate guanylyltransferase: AWQ23_08015.
  Adenosyl cobinamide phosphate => Adenosine-GDP-cobinamide. Adenosyl cobinamide phosphate + GTP <=> Adenosine-GDP-cobinamide + Diphosphate (R05222, EC 2.7.7.62). Catalysed by adenosylcobinamide kinase / adenosylcobinamide-phosphate guanylyltransferase: AWQ23_08015.
  Adenosine-GDP-cobinamide + alpha-Ribazole => Cobamide coenzyme. Cobamide coenzyme + GMP <=> Adenosine-GDP-cobinamide + alpha-Ribazole (R05223, EC 2.7.8.26). Catalysed by adenosylcobinamide-GDP ribazoletransferase: AWQ23_13875.
  Coproporphyrin III => Fe-coproporphyrin III. Fe-coproporphyrin III + 2 H+ <=> Coproporphyrin III + Fe2+ (R11329, EC 4.99.1.9). Catalysed by protoporphyrin/coproporphyrin ferrochelatase: AWQ23_12905.
  Uroporphyrinogen I => Coproporphyrinogen I. Uroporphyrinogen I <=> Coproporphyrinogen I + 4 CO2 (R04972, EC 4.1.1.37). Catalysed by uroporphyrinogen decarboxylase: AWQ23_04270.
  Protoporphyrin => Magnesium protoporphyrin. ATP + Protoporphyrin + Magnesium cation + H2O <=> ADP + Orthophosphate + Magnesium protoporphyrin + 2 H+ (R03877, EC 6.6.1.1). Catalysed by magnesium chelatase subunit H: AWQ23_05155, AWQ23_05235; magnesium chelatase subunit D: AWQ23_03145; magnesium chelatase subunit I: AWQ23_11250.
  Magnesium protoporphyrin => Magnesium protoporphyrin monomethyl ester. S-Adenosyl-L-methionine + Magnesium protoporphyrin <=> S-Adenosyl-L-homocysteine + Magnesium protoporphyrin monomethyl ester (R04237, EC 2.1.1.11). Catalysed by magnesium-protoporphyrin O-methyltransferase: AWQ23_04700.
  Magnesium protoporphyrin monomethyl ester => 13(1)-Hydroxy-magnesium-protoporphyrin IX 13-monomethyl ester. Magnesium protoporphyrin monomethyl ester + NADPH + H+ + Oxygen <=> 13(1)-Hydroxy-magnesium-protoporphyrin IX 13-monomethyl ester + NADP+ + H2O (R06265, EC 1.14.13.81). Catalysed by magnesium-protoporphyrin IX monomethyl ester (oxidative) cyclase: AWQ23_03685, AWQ23_09990.
  13(1)-Hydroxy-magnesium-protoporphyrin IX 13-monomethyl ester => 13(1)-Oxo-magnesium-protoporphyrin IX 13-monomethyl ester. 13(1)-Hydroxy-magnesium-protoporphyrin IX 13-monomethyl ester + NADPH + H+ + Oxygen <=> 13(1)-Oxo-magnesium-protoporphyrin IX 13-monomethyl ester + NADP+ + 2 H2O (R06266, EC 1.14.13.81). Catalysed by magnesium-protoporphyrin IX monomethyl ester (oxidative) cyclase: AWQ23_03685, AWQ23_09990.
  13(1)-Oxo-magnesium-protoporphyrin IX 13-monomethyl ester => Divinylprotochlorophyllide. 13(1)-Oxo-magnesium-protoporphyrin IX 13-monomethyl ester + NADPH + H+ + Oxygen <=> Divinylprotochlorophyllide + NADP+ + 2 H2O (R06267, EC 1.14.13.81). Catalysed by magnesium-protoporphyrin IX monomethyl ester (oxidative) cyclase: AWQ23_03685, AWQ23_09990.
  Protochlorophyllide => Chlorophyllide. Chlorophyllide + NADP+ <=> Protochlorophyllide + NADPH + H+ (R03845, EC 1.3.1.33). Catalysed by protochlorophyllide reductase: AWQ23_01230.
  Chlorophyllide => Chlorophyll a. Chlorophyllide + Phytyl diphosphate <=> Chlorophyll a + Diphosphate (R06284, EC 2.5.1.62). Catalysed by chlorophyll/bacteriochlorophyll a synthase: AWQ23_02900.
  Bacteriochlorophyllide b => Geranylgeranyl bacteriochlorophyllide b. Bacteriochlorophyllide b + Geranylgeranyl diphosphate <=> Geranylgeranyl bacteriochlorophyllide b + Diphosphate (R11517, EC 2.5.1.133). Catalysed by chlorophyll/bacteriochlorophyll a synthase: AWQ23_02900.
  Geranylgeranyl bacteriochlorophyllide b => Bacteriochlorophyll b. Geranylgeranyl bacteriochlorophyllide b + 3 NADPH + 3 H+ <=> Bacteriochlorophyll b + 3 NADP+ (R11518, EC 1.3.1.111). Catalysed by geranylgeranyl diphosphate/geranylgeranyl-bacteriochlorophyllide a reductase: AWQ23_12350.
  Bacteriochlorophyllide a => Geranylgeranyl bacteriochlorophyllide a. Geranylgeranyl diphosphate + Bacteriochlorophyllide a <=> Geranylgeranyl bacteriochlorophyllide a + Diphosphate (R11514, EC 2.5.1.133). Catalysed by chlorophyll/bacteriochlorophyll a synthase: AWQ23_02900.
  Geranylgeranyl bacteriochlorophyllide a => Bacteriochlorophyll a. Bacteriochlorophyll a + 3 NADP+ <=> Geranylgeranyl bacteriochlorophyllide a + 3 NADPH + 3 H+ (R11226, EC 1.3.1.111). Catalysed by geranylgeranyl diphosphate/geranylgeranyl-bacteriochlorophyllide a reductase: AWQ23_12350.
  Chlorophyllide b => Chlorophyll b. Chlorophyllide b + Phytyl diphosphate <=> Chlorophyll b + Diphosphate (R09067, EC 2.5.1.62). Catalysed by chlorophyll/bacteriochlorophyll a synthase: AWQ23_02900.
  Protochlorophyllide => Chlorophyllide. Chlorophyllide + Oxidized ferredoxin + 2 ADP + 2 Orthophosphate <=> Protochlorophyllide + Reduced ferredoxin + 2 ATP + 2 H2O (R06282, EC 1.3.7.7). Catalysed by light-independent protochlorophyllide reductase subunit L: AWQ23_11685; light-independent protochlorophyllide reductase subunit N: AWQ23_11670; light-independent protochlorophyllide reductase subunit B: AWQ23_08465.
  Divinylprotochlorophyllide => Divinyl chlorophyllide a. Divinyl chlorophyllide a + NADP+ <=> Divinylprotochlorophyllide + NADPH + H+ (R06286, EC 1.3.1.33). Catalysed by protochlorophyllide reductase: AWQ23_01230.
  Divinylprotochlorophyllide => Protochlorophyllide. Protochlorophyllide + 2 Oxidized ferredoxin <=> Divinylprotochlorophyllide + 2 Reduced ferredoxin + 2 H+ (R11519, EC 1.3.7.13). Catalysed by 3,8-divinyl protochlorophyllide a 8-vinyl-reductase (ferredoxin): AWQ23_13150.
  Fe2+ => Fe3+. Oxygen + 4 Fe2+ + 4 H+ <=> 4 Fe3+ + 2 H2O (R00078, EC 1.16.3.1). Catalysed by bacterioferritin: AWQ23_13270, AWQ23_13275.
  Biliverdin => Bilirubin. Bilirubin + NAD+ <=> Biliverdin + NADH + H+ (R02391, EC 1.3.1.24). Catalysed by biliverdin reductase: AWQ23_11570.
  Biliverdin => Bilirubin. Bilirubin + NADP+ <=> Biliverdin + NADPH + H+ (R02393, EC 1.3.1.24). Catalysed by biliverdin reductase: AWQ23_11570.
  Biliverdin => (3Z)-Phycocyanobilin. Biliverdin + 4 Reduced ferredoxin <=> (3Z)-Phycocyanobilin + 4 Oxidized ferredoxin (R05817, EC 1.3.7.5). Catalysed by phycocyanobilin:ferredoxin oxidoreductase: AWQ23_11115.
  Heme => Heme O. Heme + H2O + trans,trans-Farnesyl diphosphate <=> Heme O + Diphosphate (R07411, EC 2.5.1.141). Catalysed by heme o synthase: AWQ23_05920.
  Heme O => Heme A. Heme O + H2O + 2 Acceptor <=> Heme A + 2 Reduced acceptor (R07412, EC 1.17.99.9). Catalysed by heme a synthase: AWQ23_05925.
  Heme => Biliverdin + Fe2+. Heme + 6 Reduced ferredoxin + 3 Oxygen + 6 H+ <=> Biliverdin + Fe2+ + CO + 6 Oxidized ferredoxin + 3 H2O (R11579, EC 1.14.15.20). Catalysed by heme oxygenase (biliverdin-producing, ferredoxin): AWQ23_09985, AWQ23_12505.

Modules complete in this genome:
  Heme biosynthesis, plants and bacteria, glutamate => heme (M00121)
